One subsystem of acIB2_SEED_model (celawson87/reverseEcology), a genome-scale metabolic model of an organism or community that the file does not name: 9 reactions and 9 genes.
The model file names no subsystems; reactions are grouped by the subsystem or pathway that their identifiers have in BiGG, VMH, KEGG or MetaCyc, so a group may be only a fragment of its pathway.

- NADP + Isocitrate ⇌ H+ + Oxalosuccinate + NADPH in the cytosol_0. Isocitrate:NADP+ oxidoreductase (decarboxylating) (EC 1.1.1.42), encoded by acIB2-FNE-F8_CDS_2214.
- H+ + Oxalosuccinate → CO2 + 2-Oxoglutarate in the cytosol_0. Oxalosuccinate:NADP+ oxidoreductase (decarboxylating) (EC 1.1.1.42), encoded by acIB2-FNE-F8_CDS_2214.
- H+ + 2-Oxoglutarate + TPP → 3-Carboxy-1-hydroxypropyl-ThPP + CO2 in the cytosol_0. 2-Oxoglutarate:Thiamin diphosphate 2-oxidoreductase(decarboxylating (EC 1.2.4.2), encoded by acIB2-FNE-F8_CDS_3214.
- Lipoamide + 3-Carboxy-1-hydroxypropyl-ThPP ⇌ S-Succinyldihydrolipoamide + TPP in the cytosol_0. 3-Carboxy-1-hydroxypropyl-ThPP:lipoamde (EC 1.2.4.2), encoded by acIB2-FNE-F8_CDS_3214.
- L-Malate + NAD ⇌ H+ + Oxaloacetate + NADH in the cytosol_0. (S)-malate:NAD+ oxidoreductase (EC 1.1.1.37), encoded by acIB2-FNE-F8_CDS_2215.
- Oxaloacetate + H2O + Acetyl-CoA → Citrate + H+ + CoA in the cytosol_0. Citrate oxaloacetate-lyase ((pro-3S)-CH2COO- -> acetyl-CoA) (EC 2.3.3.1), encoded by acIB2-FNE-F8_CDS_2765.
- Citrate ⇌ cis-Aconitate + H2O in the cytosol_0. citrate hydro-lyase (EC 4.2.1.3), encoded by unknown gene and (acIB2-FNE-F8_CDS_2249 or acIB2-FNE-F8_CDS_3468 or acIB2-FNE-F8_CDS_2089 or acIB2-FNE-F8_CDS_2369).
- Isocitrate ⇌ cis-Aconitate + H2O in the cytosol_0. isocitrate hydro-lyase (EC 4.2.1.3), encoded by unknown gene and (acIB2-FNE-F8_CDS_2249 or acIB2-FNE-F8_CDS_3468 or acIB2-FNE-F8_CDS_2089 or acIB2-FNE-F8_CDS_2369).
- L-Malate ⇌ H2O + Fumarate in the cytosol_0. (S)-Malate hydro-lyase (EC 4.2.1.2), encoded by acIB2-FNE-F8_CDS_3247.

Subsystem: Citrate cycle (TCA cycle)